(lab-lpl)-(iLPL728).seqplus (pg42876/Project_DraftModels): Central Metabolism
Organism: Lactiplantibacillus plantarum WCFS1
3 reactions and 5 genes.
The model file names no subsystems; reactions are grouped by the subsystem or pathway that their identifiers have in BiGG, VMH, KEGG or MetaCyc, so a group may be only a fragment of its pathway.

- 3 Hydroxypropanal + Nicotinamide adenine dinucleotide reduced + H ⇌ NAD+ + Propane 1 3 diol in the cytosol. 1 3 propanediol dehydrogenase (EC 1.1.1.202), encoded by COBRAProtein38.
- NAD+ + myo Inositol → 2 Inosose + Nicotinamide adenine dinucleotide reduced + H in the cytosol. inositol 2 dehydrogenase (EC 1.1.1.18), encoded by COBRAProtein152 or COBRAProtein151 or COBRAProtein150 or COBRAProtein149.
- S 2 Acetolactate + 0.5 O2 + H → Diacetyl + CO2 + H2O in the cytosol. oxidative decarboxylation of acetolacate chemical, no gene assigned.